di-trans,poly-cis-undecaprenyl phosphate biosynthesis in an organism or community that the file does not name
Subsystem of SRR22360833_bin.26 (ParkinsonLab/Chicken_microbiome), a genome-scale metabolic model of an organism or community that the file does not name. It holds 8 reactions and 1 gene.
The model file names no subsystems; reactions are grouped by the subsystem or pathway that their identifiers have in BiGG, VMH, KEGG or MetaCyc, so a group may be only a fragment of its pathway.

1. (2E,6E)-farnesyl-diphosphate:isopentenyl-diphosphate cistransferase (adding 8 isopentenyl units) (rxn04308_c0), EC 2.5.1.31
   7 Isopentenyldiphosphate + trans,trans,cis-Geranylgeranyl diphosphate → 7 H+ + 7 PPi + Bactoprenyl diphosphate  (cytosol)
   Genes: k141_59637_5103_5771

2. trans,trans,cis-geranylgeranyl-diphosphate:isopentenyl-diphosphate (rxn33834_c0), EC 2.5.1.31
   H+ + Isopentenyldiphosphate + trans,trans,cis-Geranylgeranyl diphosphate → PPi + ditrans,dicis-Pentaprenyl diphosphate  (cytosol)
   Genes: k141_59637_5103_5771

3. ditrans,dicis-pentaprenyl-diphosphate:isopentenyl-diphosphate (rxn33576_c0), EC 2.5.1.31
   Isopentenyldiphosphate + ditrans,dicis-Pentaprenyl diphosphate → H+ + PPi + ditrans,tricis-Hexaprenyl diphosphate  (cytosol)
   Genes: k141_59637_5103_5771

4. ditrans,tricis-hexaprenyl-diphosphate:isopentenyl-diphosphate (rxn33320_c0), EC 2.5.1.31
   Isopentenyldiphosphate + ditrans,tricis-Hexaprenyl diphosphate → H+ + PPi + ditrans,tetracis-Heptaprenyl diphosphate  (cytosol)
   Genes: k141_59637_5103_5771

5. ditrans,tetracis-heptaprenyl-diphosphate:isopentenyl-diphosphate (rxn33047_c0), EC 2.5.1.31
   Isopentenyldiphosphate + ditrans,tetracis-Heptaprenyl diphosphate → H+ + PPi + ditrans,pentacis-Octaprenyl diphosphate  (cytosol)
   Genes: k141_59637_5103_5771

6. ditrans,pentacis-octaprenyl-diphosphate:isopentenyl-diphosphate (rxn32808_c0), EC 2.5.1.31
   Isopentenyldiphosphate + ditrans,pentacis-Octaprenyl diphosphate → H+ + PPi + ditrans,hexacis-Nonaprenyl diphosphate  (cytosol)
   Genes: k141_59637_5103_5771

7. ditrans,hexacis-nonaprenyl-diphosphate:isopentenyl-diphosphate (rxn32623_c0), EC 2.5.1.31
   Isopentenyldiphosphate + ditrans,hexacis-Nonaprenyl diphosphate → 3 H+ + PPi + all trans Decaprenyl diphosphate  (cytosol)
   Genes: k141_59637_5103_5771

8. Di-trans-poly-cis-decaprenylcistransferase (rxn33674_c0), EC 2.5.1.31
   Isopentenyldiphosphate + all trans Decaprenyl diphosphate → H+ + PPi + Bactoprenyl diphosphate  (cytosol)
   Genes: k141_59637_5103_5771